Nucleotides and nucleic acids in an organism or community that the file does not name
Subsystem of SRR9205920.asm1 (Gibbons-Lab/2021_microbiome_course_data), a genome-scale metabolic model of an organism or community that the file does not name. It holds 6 reactions and 3 genes.
The model file names no subsystems; reactions are grouped by the subsystem or pathway that their identifiers have in BiGG, VMH, KEGG or MetaCyc, so a group may be only a fragment of its pathway.

1. 3  nucleotidase  3  AMP (3NUCLE1), EC 3.1.3.6
   3 AMP + H2O ⇌ Adenosine + Phosphate  (cytosol)
   Genes: k141_217_5

2. 3  nucleotidase  3  UMP (3NUCLE2), EC 3.1.3.6
   3 UMP + H2O ⇌ Phosphate + Uridine  (cytosol)
   Genes: k141_217_5

3. 3  nucleotidase  3  cMP (3NUCLE3), EC 3.1.3.6
   3 CMP + H2O ⇌ Cytidine + Phosphate  (cytosol)
   Genes: k141_217_5

4. 3  nucleotidase  guanosine 3  phosphate (3NUCLE4), EC 3.1.3.6
   Guanosine 3 phosphate + H2O ⇌ Guanosine + Phosphate  (cytosol)
   Genes: k141_217_5

5. Deoxycytidine kinase (ADADir), EC 2.7.1.145, 2.7.1.213, 2.7.1.74
   ATP + Deoxycytidine → ADP + DCMP + H+  (cytosol)
   Genes: k141_214_16

6. Phosphoribosylformylglycinamidine synthase (PRFGS_1), EC 6.3.5.3
   ATP + N2-Formyl-N1-(5-phospho-D-ribosyl)glycinamide + L-Glutamine + H2O → ADP + 2-(Formamido)-N1-(5-phospho-D-ribosyl)acetamidine + L-Glutamate + 2 H+ + Phosphate  (cytosol)
   Genes: k141_178_31